A KEGG organism pathway
Organism: Corynebacterium urealyticum DSM 7111 (Prokaryotes > Bacteria > Actinomycetota > Corynebacterium) (part 5 of 5)
The steps and any description are KEGG's general ones. This genome's genes are matched to them by orthology.

Further reactions
* UMP <=> Uracil. UMP + Diphosphate <=> Uracil + 5-Phospho-alpha-D-ribose 1-diphosphate (R00966, EC 2.4.2.9). Catalysed by uracil phosphoribosyltransferase: upp (CU7111_0432); pyrimidine operon attenuation protein / uracil phosphoribosyltransferase: pyrR (CU7111_0949).
* Thiamin diphosphate <=> Thiamin monophosphate. Thiamin diphosphate + H2O <=> Thiamin monophosphate + Orthophosphate (R00615, EC 3.6.1.-). Catalysed by ribosome biogenesis GTPase / thiamine phosphate phosphatase: CU7111_0482.
* Thiamin diphosphate <=> Thiamin triphosphate. Thiamin diphosphate + ADP <=> Thiamin triphosphate + AMP (R11319, EC 2.7.4.3). Catalysed by adenylate kinase: adk.
* Inositol 1-phosphate <=> myo-Inositol. Inositol 1-phosphate + H2O <=> myo-Inositol + Orthophosphate (R01185, EC 3.1.3.25). Catalysed by myo-inositol-1(or 4)-monophosphatase: suhB, impA.
* 1-Phosphatidyl-D-myo-inositol <=> Phosphatidyl-myo-inositol monomannoside. GDP-D-mannose + 1-Phosphatidyl-D-myo-inositol <=> GDP + Phosphatidyl-myo-inositol monomannoside (R12038, EC 2.4.1.345). Catalysed by phosphatidyl-myo-inositol alpha-mannosyltransferase: pimA (CU7111_0915).
* Triacylated phosphatidyl-myo-inositol monomannoside <=> Triacylated phosphatidyl-myo-inositol dimannoside. GDP-D-mannose + Triacylated phosphatidyl-myo-inositol monomannoside <=> GDP + Triacylated phosphatidyl-myo-inositol dimannoside (R12041, EC 2.4.1.346). Catalysed by phosphatidyl-myo-inositol dimannoside synthase: pimB' (CU7111_1211).
* Phosphatidyl-myo-inositol monomannoside <=> Phosphatidyl-myo-inositol dimannoside. GDP-D-mannose + Phosphatidyl-myo-inositol monomannoside <=> GDP + Phosphatidyl-myo-inositol dimannoside (R12040, EC 2.4.1.346). Catalysed by phosphatidyl-myo-inositol dimannoside synthase: pimB'.
* 2-Polyprenyl-6-methoxy-1,4-benzoquinone <=> 2-Polyprenyl-3-methyl-6-methoxy-1,4-benzoquinone. 2-Polyprenyl-6-methoxy-1,4-benzoquinone + S-Adenosyl-L-methionine <=> 2-Polyprenyl-3-methyl-6-methoxy-1,4-benzoquinone + S-Adenosyl-L-homocysteine (R08774). Catalysed by demethylmenaquinone methyltransferase / 2-methoxy-6-polyprenyl-1,4-benzoquinol methylase: ubiE.
* Links Ubiquinol and Ubiquinone. 2 Ubiquinol + Oxygen + 4 H+ <=> 2 Ubiquinone + 2 H2O + 4 H+ (R11325, EC 7.1.1.7). Catalysed by cytochrome bd ubiquinol oxidase subunit I: cydA (CU7111_0064); cytochrome bd ubiquinol oxidase subunit II: cydB (CU7111_0063).
* meso-2,6-Diaminoheptanedioate <=> UDP-N-acetylmuramoyl-L-alanyl-gamma-D-glutamyl-meso-2,6-diaminopimelate. ATP + UDP-N-acetylmuramoyl-L-alanyl-D-glutamate + meso-2,6-Diaminoheptanedioate <=> ADP + Orthophosphate + UDP-N-acetylmuramoyl-L-alanyl-gamma-D-glutamyl-meso-2,6-diaminopimelate (R02788, EC 6.3.2.13). Catalysed by UDP-N-acetylmuramoyl-L-alanyl-D-glutamate--2,6-diaminopimelate ligase: murE (CU7111_1192).
* UDP-N-acetylmuramoyl-L-alanyl-gamma-D-glutamyl-meso-2,6-diaminopimelate <=> UDP-N-acetylmuramoyl-L-alanyl-D-glutamyl-6-carboxy-L-lysyl-D-alanyl-D-alanine. ATP + UDP-N-acetylmuramoyl-L-alanyl-gamma-D-glutamyl-meso-2,6-diaminopimelate + D-Alanyl-D-alanine <=> ADP + Orthophosphate + UDP-N-acetylmuramoyl-L-alanyl-D-glutamyl-6-carboxy-L-lysyl-D-alanyl-D-alanine (R04617, EC 6.3.2.10). Catalysed by UDP-N-acetylmuramoyl-tripeptide--D-alanyl-D-alanine ligase: murF (CU7111_1191).
* UDP-N-acetylmuramoyl-L-alanyl-D-glutamyl-6-carboxy-L-lysyl-D-alanyl-D-alanine <=> Undecaprenyl-diphospho-N-acetylmuramoyl-L-alanyl-D-glutamyl-meso-2,6-diaminopimeloyl-D-alanyl-D-alanine. UDP-N-acetylmuramoyl-L-alanyl-D-glutamyl-6-carboxy-L-lysyl-D-alanyl-D-alanine + di-trans,poly-cis-Undecaprenyl phosphate <=> UMP + Undecaprenyl-diphospho-N-acetylmuramoyl-L-alanyl-D-glutamyl-meso-2,6-diaminopimeloyl-D-alanyl-D-alanine (R05630, EC 2.7.8.13). Catalysed by phospho-N-acetylmuramoyl-pentapeptide-transferase: mraY (CU7111_1190).
* Undecaprenyl-diphospho-N-acetylmuramoyl-L-alanyl-D-glutamyl-meso-2,6-diaminopimeloyl-D-alanyl-D-alanine <=> Undecaprenyl-diphospho-N-acetylmuramoyl-(N-acetylglucosamine)-L-alanyl-D-glutamyl-meso-2,6-diaminopimeloyl-D-alanyl-D-alanine. Undecaprenyl-diphospho-N-acetylmuramoyl-L-alanyl-D-glutamyl-meso-2,6-diaminopimeloyl-D-alanyl-D-alanine + UDP-N-acetyl-alpha-D-glucosamine <=> Undecaprenyl-diphospho-N-acetylmuramoyl-(N-acetylglucosamine)-L-alanyl-D-glutamyl-meso-2,6-diaminopimeloyl-D-alanyl-D-alanine + UDP (R05032, EC 2.4.1.227). Catalysed by UDP-N-acetylglucosamine--N-acetylmuramyl-(pentapeptide) pyrophosphoryl-undecaprenol N-acetylglucosamine transferase: murG (CU7111_1187).
* alpha,alpha-Trehalose <=> D-Glucose. alpha,alpha-Trehalose + Orthophosphate <=> D-Glucose + beta-D-Glucose 1-phosphate (R02727, EC 2.4.1.64). Catalysed by alpha,alpha-trehalose phosphorylase: CU7111_0205.
* UDP-glucose <=> alpha,alpha'-Trehalose 6-phosphate. UDP-glucose + alpha-D-Glucose 6-phosphate <=> UDP + alpha,alpha'-Trehalose 6-phosphate (R02737, EC 2.4.1.15). Catalysed by trehalose 6-phosphate synthase: otsA (CU7111_1597).
* alpha,alpha'-Trehalose 6-phosphate <=> alpha,alpha-Trehalose. alpha,alpha'-Trehalose 6-phosphate + H2O <=> alpha,alpha-Trehalose + Orthophosphate (R02778, EC 3.1.3.12). Catalysed by trehalose 6-phosphate phosphatase: otsB (CU7111_1599).
* Cellobiose <=> D-Glucose. Cellobiose + H2O <=> 2 D-Glucose (R00306, EC 3.2.1.21). Catalysed by beta-glucosidase: CU7111_0008.
* Cellodextrin <=> Cellobiose. Cellodextrin + (n-2) H2O <=> (n-2) D-Glucose + Cellobiose (R02887, EC 3.2.1.21). Catalysed by beta-glucosidase: CU7111_0008.
* beta-D-Glucoside <=> D-Glucose. beta-D-Glucoside + H2O <=> D-Glucose + ROH (R03527, EC 3.2.1.21). Catalysed by beta-glucosidase: CU7111_0008.
* (Indol-3-yl)acetamide <=> Indole-3-acetate. (Indol-3-yl)acetamide + H2O <=> Indole-3-acetate + Ammonia (R03096, EC 3.5.1.4). Catalysed by amidase: CU7111_0140, CU7111_1042.
* Phenylacetyl-CoA <=> Phenylacetic acid. Phenylacetyl-CoA + H2O <=> Phenylacetic acid + CoA (R09840, EC 3.1.2.-). Catalysed by acyl-CoA thioesterase: CU7111_0586.
* 3-Hydroxyanthranilate <=> Cinnavalininate. 2 3-Hydroxyanthranilate + 4 Oxygen <=> Cinnavalininate + 2 Superoxide + 2 Hydrogen peroxide + 2 H+ (R02670, EC 1.11.1.6). Catalysed by catalase: katA (CU7111_1815).
* Nicotinate D-ribonucleotide <=> Nicotinate. Nicotinate D-ribonucleotide + Diphosphate + ADP + Orthophosphate <=> Nicotinate + 5-Phospho-alpha-D-ribose 1-diphosphate + ATP + H2O + H+ (R01724, EC 6.3.4.21). Catalysed by nicotinate phosphoribosyltransferase: CU7111_1424.
* Nicotinate <=> Nicotinamide. Nicotinamide + H2O <=> Nicotinate + Ammonia (R01268, EC 3.5.1.19). Catalysed by nicotinamidase/pyrazinamidase: pncA (CU7111_0597).
* Nicotinate D-ribonucleoside <=> Nicotinate. Nicotinate D-ribonucleoside + Orthophosphate <=> Nicotinate + alpha-D-Ribose 1-phosphate + H+ (R02295, EC 2.4.2.1). Catalysed by purine-nucleoside phosphorylase: deoD.
* NAD+ <=> NADP+. ATP + NAD+ <=> ADP + NADP+ (R00104, EC 2.7.1.23). Catalysed by NAD+ kinase: ppnK (CU7111_1078).
* NAD+ <=> Nicotinamide. NAD+ + Histone N6-acetyl-L-lysine + H2O <=> Nicotinamide + Histone-L-lysine + O-Acetyl-ADP-ribose + H+ (R10633, EC 2.3.1.286). Catalysed by NAD-dependent protein deacetylase/lipoamidase: CU7111_0079.
* NAD+ <=> Nicotinamide. NAD+ + Protein N6-acetyl-L-lysine + H2O <=> Nicotinamide + Protein lysine + O-Acetyl-ADP-ribose + H+ (R10634, EC 2.3.1.286). Catalysed by NAD-dependent protein deacetylase/lipoamidase: CU7111_0079.
* NAD+ <=> NADP+. NADPH + NAD+ + H+ <=> NADP+ + NADH + H+ (R13176, EC 7.1.1.1). Catalysed by proton-translocating NAD(P)+ transhydrogenase subunit alpha: pntA (CU7111_1462); proton-translocating NAD(P)+ transhydrogenase subunit beta: pntB (CU7111_1463).
* dGDP <=> dGTP. dGTP + Pyruvate <=> dGDP + Phosphoenolpyruvate (R01858, EC 2.7.1.40). Catalysed by pyruvate kinase: pyk.
* dGDP <=> dGMP. ATP + dGMP <=> ADP + dGDP (R02090, EC 2.7.4.8). Catalysed by guanylate kinase: gmk.
* L-Alanine <=> D-Alanine (R00401, EC 5.1.1.1). Catalysed by alanine racemase: alr (CU7111_0383).
* 4-Guanidinobutanamide <=> 4-Guanidinobutanoate. 4-Guanidinobutanamide + H2O <=> 4-Guanidinobutanoate + Ammonia (R03180, EC 3.5.1.4). Catalysed by amidase: CU7111_0140, CU7111_1042.
* Indole <=> L-Tryptophan. L-Serine + Indole <=> L-Tryptophan + H2O (R00674, EC 4.2.1.20). Catalysed by tryptophan synthase alpha chain: trpA; tryptophan synthase beta chain: trpB.
* D-Gluconic acid <=> 6-Phospho-D-gluconate. ATP + D-Gluconic acid <=> ADP + 6-Phospho-D-gluconate (R01737, EC 2.7.1.12). Catalysed by gluconokinase: gntK (CU7111_1548).
* O-Phospho-L-serine <=> L-Cysteine. O-Phospho-L-serine + Hydrogen sulfide <=> L-Cysteine + Orthophosphate (R07274, EC 2.5.1.47). Catalysed by cysteine synthase: cysK.
* dTTP <=> dTMP. dTTP + H2O <=> dTMP + Diphosphate (R11323, EC 3.6.1.-). Catalysed by nucleoside triphosphate pyrophosphatase: CU7111_0442.
* 3-Hydroxypimeloyl-CoA <=> 3-Oxopimeloyl-CoA. 3-Hydroxypimeloyl-CoA + NAD+ <=> 3-Oxopimeloyl-CoA + NADH + H+ (R05305, EC 1.1.1.35). Catalysed by 3-hydroxyacyl-CoA dehydrogenase / enoyl-CoA hydratase / 3-hydroxybutyryl-CoA epimerase: fadB1.
* Biotin <=> Biotinyl-5'-AMP. ATP + Biotin <=> Diphosphate + Biotinyl-5'-AMP (R01074, EC 6.3.4.15). Catalysed by BirA family transcriptional regulator, biotin operon repressor / biotin---[acetyl-CoA-carboxylase] ligase: birA (CU7111_0445).
* Biotinyl-5'-AMP <=> Holo-[carboxylase]. Biotinyl-5'-AMP + Apo-[carboxylase] <=> AMP + Holo-[carboxylase] (R05145, EC 6.3.4.15). Catalysed by BirA family transcriptional regulator, biotin operon repressor / biotin---[acetyl-CoA-carboxylase] ligase: birA.
* Urea <=> HCO3-. Urea + 2 H2O <=> HCO3- + 2 Ammonia (R13420, EC 3.5.1.5). Catalysed by urease subunit alpha: ureC (CU7111_1711); urease subunit beta: ureB (CU7111_1710); urease subunit gamma: ureA (CU7111_1709).
* HCO3- <=> CO2. HCO3- + H+ <=> CO2 + H2O (R10092, EC 4.2.1.1). Catalysed by carbonic anhydrase: CU7111_1619.
* Tetrahydrobiopterin <=> 7,8-Dihydrobiopterin. Tetrahydrobiopterin + NADP+ <=> 7,8-Dihydrobiopterin + NADPH + H+ (R11765, EC 1.5.1.3). Catalysed by dihydrofolate reductase: folA.
* Naringenin <=> Naringenin 7-O-beta-D-glucoside. Naringenin 7-O-beta-D-glucoside + H2O <=> Naringenin + beta-D-Glucose (R13081, EC 3.2.1.21). Catalysed by beta-glucosidase: CU7111_0008.
* (S)-4-Hydroxymandelonitrile <=> Dhurrin. Dhurrin + H2O <=> (S)-4-Hydroxymandelonitrile + beta-D-Glucose (R10035, EC 3.2.1.21). Catalysed by beta-glucosidase: CU7111_0008.
* Reduced FMN <=> FMN. Reduced FMN + NADP+ <=> FMN + NADPH + H+ (R05706, EC 1.5.1.38). Catalysed by FMN reductase: CU7111_1489.
* Molybdoenzyme molybdenum cofactor <=> Guanylyl molybdenum cofactor. Molybdoenzyme molybdenum cofactor + GTP <=> Guanylyl molybdenum cofactor + Diphosphate (R11581, EC 2.7.7.77). Catalysed by molybdenum cofactor guanylyltransferase: mobA (CU7111_0688).
* 5-Oxoproline <=> L-Glutamate. ATP + 5-Oxoproline + 2 H2O <=> ADP + Orthophosphate + L-Glutamate (R00251, EC 3.5.2.9). Catalysed by 5-oxoprolinase (ATP-hydrolysing) subunit A: CU7111_1520.
* Propanoate <=> Propanoyl phosphate. ATP + Propanoate <=> ADP + Propanoyl phosphate (R01353, EC 2.7.2.1). Catalysed by acetate kinase: ack.
* D-Tagatose 6-phosphate <=> D-Tagatose 1,6-bisphosphate. D-Tagatose 6-phosphate + ATP <=> D-Tagatose 1,6-bisphosphate + ADP (R03236, EC 2.7.1.11). Catalysed by ATP-dependent phosphofructokinase / diphosphate-dependent phosphofructokinase: pfkA.
* myo-Inositol 4-phosphate <=> myo-Inositol. myo-Inositol 4-phosphate + H2O <=> myo-Inositol + Orthophosphate (R01186, EC 3.1.3.25). Catalysed by myo-inositol-1(or 4)-monophosphatase: suhB, impA.
* 3,4-Dihydroxymandelaldehyde <=> 3,4-Dihydroxyphenylethyleneglycol. 3,4-Dihydroxyphenylethyleneglycol + NAD+ <=> 3,4-Dihydroxymandelaldehyde + NADH + H+ (R04880, EC 1.1.1.1). Catalysed by alcohol dehydrogenase, propanol-preferring: adhA.
* L-Glutamate 5-semialdehyde <=> L-Glutamate. L-Glutamate 5-semialdehyde + NAD+ + H2O <=> L-Glutamate + NADH + H+ (R00245, EC 1.2.1.88). Catalysed by RHH-type transcriptional regulator, proline utilization regulon repressor / proline dehydrogenase / delta 1-pyrroline-5-carboxylate dehydrogenase: CU7111_1455.
* 3'-Phosphoadenylyl sulfate <=> Adenylyl sulfate. 3'-Phosphoadenylyl sulfate + H2O <=> Adenylyl sulfate + Orthophosphate (R00508, EC 3.1.3.7). Catalysed by 3'(2'), 5'-bisphosphate nucleotidase: cysQ (CU7111_1468).
* UDP-L-arabinose <=> UDP-L-arabinofuranose (R09009, EC 5.4.99.9). Catalysed by UDP-galactopyranose mutase: glf.
* sn-Glycerol 3-phosphate <=> Glycerol. sn-Glycerol 3-phosphate + H2O <=> Glycerol + Orthophosphate (R00841, EC 3.1.3.21). Catalysed by glycerol-1-phosphatase: CU7111_1081.
* sn-Glycerol 3-phosphate <=> Glycerone phosphate. sn-Glycerol 3-phosphate + NAD+ <=> Glycerone phosphate + NADH + H+ (R00842, EC 1.1.1.94). Catalysed by glycerol-3-phosphate dehydrogenase (NAD(P)+): gpsA (CU7111_0764).
* sn-Glycerol 3-phosphate <=> Glycerone phosphate. sn-Glycerol 3-phosphate + NADP+ <=> Glycerone phosphate + NADPH + H+ (R00844, EC 1.1.1.94). Catalysed by glycerol-3-phosphate dehydrogenase (NAD(P)+): gpsA.
* sn-Glycerol 3-phosphate <=> Glycerol. ATP + Glycerol <=> ADP + sn-Glycerol 3-phosphate (R00847, EC 2.7.1.30). Catalysed by glycerol kinase: glpK (CU7111_0437).
* CDP-diacylglycerol <=> Phosphatidylglycerophosphate. CDP-diacylglycerol + sn-Glycerol 3-phosphate <=> CMP + Phosphatidylglycerophosphate (R01801, EC 2.7.8.5). Catalysed by CDP-diacylglycerol---glycerol-3-phosphate 3-phosphatidyltransferase: CU7111_0852.
* Cardiolipin <=> Phosphatidylglycerol. 2 Phosphatidylglycerol <=> Cardiolipin + Glycerol (R07390, EC 2.7.8.-). Catalysed by cardiolipin synthase A/B: cls (CU7111_1663).
* D-Glucose 6-phosphate <=> D-Glucose. ATP + D-Glucose <=> ADP + D-Glucose 6-phosphate (R00299, EC 2.7.1.2). Catalysed by glucokinase: glk.
* D-Glucose 6-phosphate <=> D-Fructose 6-phosphate (R00771, EC 5.3.1.9). Catalysed by glucose-6-phosphate isomerase: pgi.
* D-Glucose 6-phosphate <=> 1D-myo-Inositol 3-phosphate (R07324, EC 5.5.1.4). Catalysed by myo-inositol-1-phosphate synthase: CU7111_1911.
* Cys-Gly <=> Glycine + L-Cysteine. Cys-Gly + H2O <=> L-Cysteine + Glycine (R00899, EC 3.4.11.1, 3.4.11.2). Catalysed by leucyl aminopeptidase: pepA (CU7111_0656), pepB (CU7111_1227); aminopeptidase N: pepN (CU7111_1364).
* R-S-Cysteinylglycine <=> S-Substituted L-cysteine. R-S-Cysteinylglycine + H2O <=> S-Substituted L-cysteine + Glycine (R04951, EC 3.4.11.1, 3.4.11.2). Catalysed by leucyl aminopeptidase: pepA, pepB; aminopeptidase N: pepN.
* Nitroalkane <=> Nitrite. Ethylnitronate + Oxygen + Reduced FMN <=> Acetaldehyde + Nitrite + FMN + H2O (R00025, EC 1.13.12.16). Catalysed by nitronate monooxygenase: CU7111_1648.
* L-Asparagine <=> L-Aspartate. L-Asparagine + H2O <=> L-Aspartate + Ammonia (R00485, EC 3.5.1.1). Catalysed by L-asparaginase: ansB (CU7111_0069).
* L-Asparagine <=> L-Aspartate. ATP + L-Aspartate + L-Glutamine + H2O <=> AMP + Diphosphate + L-Asparagine + L-Glutamate (R00578, EC 6.3.5.4). Catalysed by asparagine synthase (glutamine-hydrolysing): ltsA (CU7111_1222).
* ITP <=> IMP. ITP + H2O <=> IMP + Diphosphate (R00720, EC 3.6.1.66). Catalysed by XTP/dITP diphosphohydrolase: CU7111_1416.
* ITP <=> IDP. ATP + IDP <=> ADP + ITP (R00722, EC 2.7.4.6). Catalysed by nucleoside-diphosphate kinase: ndk.
* Ethanol <=> Acetaldehyde. Ethanol + NAD+ <=> Acetaldehyde + NADH + H+ (R00754, EC 1.1.1.1). Catalysed by alcohol dehydrogenase, propanol-preferring: adhA.
* Dolichyl phosphate D-mannose <=> GDP-mannose + Dolichyl phosphate. GDP-mannose + Dolichyl phosphate <=> GDP + Dolichyl phosphate D-mannose (R01009, EC 2.4.1.83). Catalysed by dolichol-phosphate mannosyltransferase: ppm1 (CU7111_1033).
* D-Ribose <=> D-Ribose 5-phosphate. ATP + D-Ribose <=> ADP + D-Ribose 5-phosphate (R01051, EC 2.7.1.15). Catalysed by ribokinase: rbsK (CU7111_1920).
* O-Acetyl-L-homoserine <=> L-Homocysteine. O-Acetyl-L-homoserine + Hydrogen sulfide <=> L-Homocysteine + Acetate (R01287, EC 2.5.1.49). Catalysed by O-acetylhomoserine (thiol)-lyase: metY.
* (R)-S-Lactoylglutathione <=> (R)-Lactate. (R)-S-Lactoylglutathione + H2O <=> Glutathione + (R)-Lactate (R01736, EC 3.1.2.6). Catalysed by hydroxyacylglutathione hydrolase: CU7111_0930.
* O-Acetyl-L-homoserine <=> L-Homoserine. Acetyl-CoA + L-Homoserine <=> CoA + O-Acetyl-L-homoserine (R01776, EC 2.3.1.31). Catalysed by homoserine O-acetyltransferase/O-succinyltransferase: metX.
* O-Acetyl-L-homoserine <=> L-Homocysteine. O-Acetyl-L-homoserine + Thiosulfate + Thioredoxin + H+ <=> L-Homocysteine + Sulfite + Thioredoxin disulfide + Acetate (R02026). Catalysed by O-acetylhomoserine (thiol)-lyase: metY.
* Nicotinamide-beta-riboside <=> Nicotinamide. Nicotinamide-beta-riboside + Orthophosphate <=> Nicotinamide + alpha-D-Ribose 1-phosphate (R02294, EC 2.4.2.1). Catalysed by purine-nucleoside phosphorylase: deoD.
* Nicotinamide D-ribonucleotide <=> NAD+. ATP + Nicotinamide D-ribonucleotide <=> Diphosphate + NAD+ (R00137, EC 2.7.7.18). Catalysed by nicotinate-nucleotide adenylyltransferase: nadD.
* Nicotinamide D-ribonucleotide <=> Nicotinate D-ribonucleotide. Nicotinamide D-ribonucleotide + H2O <=> Nicotinate D-ribonucleotide + Ammonia (R02322, EC 3.5.1.42). Catalysed by nicotinamide-nucleotide amidase: CU7111_0853.
* Deoxyuridine <=> Uracil. Deoxyuridine + Orthophosphate <=> Uracil + 2-Deoxy-D-ribose 1-phosphate (R02484, EC 2.4.2.1). Catalysed by purine-nucleoside phosphorylase: deoD.
* beta-D-Fructose 6-phosphate <=> alpha-D-Glucose 6-phosphate. alpha-D-Glucose 6-phosphate <=> beta-D-Fructose 6-phosphate (R02740, EC 5.3.1.9). Catalysed by glucose-6-phosphate isomerase: pgi.
* 2-Deoxy-D-ribose 5-phosphate <=> D-Glyceraldehyde 3-phosphate. 2-Deoxy-D-ribose 5-phosphate <=> D-Glyceraldehyde 3-phosphate + Acetaldehyde (R01066, EC 4.1.2.4). Catalysed by deoxyribose-phosphate aldolase: deoC (CU7111_0212).
* 2-Deoxy-D-ribose 5-phosphate <=> Deoxyribose. 2-Deoxy-D-ribose 5-phosphate + ADP <=> Deoxyribose + ATP (R02750, EC 2.7.1.15). Catalysed by ribokinase: rbsK.
* 3-Oxoacyl-[acyl-carrier protein] <=> (3R)-3-Hydroxyacyl-[acyl-carrier protein]. (3R)-3-Hydroxyacyl-[acyl-carrier protein] + NADP+ <=> 3-Oxoacyl-[acyl-carrier protein] + NADPH + H+ (R02767, EC 1.1.1.100). Catalysed by 3-oxoacyl-[acyl-carrier protein] reductase: fabG2.
* UDP-N-acetylmuramoyl-L-alanine <=> UDP-N-acetylmuramoyl-L-alanyl-D-glutamate. ATP + UDP-N-acetylmuramoyl-L-alanine + D-Glutamate <=> ADP + Orthophosphate + UDP-N-acetylmuramoyl-L-alanyl-D-glutamate (R02783, EC 6.3.2.9). Catalysed by UDP-N-acetylmuramoylalanine--D-glutamate ligase: murD (CU7111_1189).
* UDP-N-acetylmuramoyl-L-alanyl-gamma-D-glutamyl-L-lysine <=> UDPMurNAc(oyl-L-Ala-D-gamma-Glu-L-Lys-D-Ala-D-Ala). ATP + UDP-N-acetylmuramoyl-L-alanyl-gamma-D-glutamyl-L-lysine + D-Alanyl-D-alanine <=> ADP + Orthophosphate + UDPMurNAc(oyl-L-Ala-D-gamma-Glu-L-Lys-D-Ala-D-Ala) (R04573, EC 6.3.2.10). Catalysed by UDP-N-acetylmuramoyl-tripeptide--D-alanyl-D-alanine ligase: murF.
* UDPMurNAc(oyl-L-Ala-D-gamma-Glu-L-Lys-D-Ala-D-Ala) <=> MurAc(oyl-L-Ala-D-gamma-Glu-L-Lys-D-Ala-D-Ala)-diphospho-undecaprenol. UDPMurNAc(oyl-L-Ala-D-gamma-Glu-L-Lys-D-Ala-D-Ala) + di-trans,poly-cis-Undecaprenyl phosphate <=> UMP + MurAc(oyl-L-Ala-D-gamma-Glu-L-Lys-D-Ala-D-Ala)-diphospho-undecaprenol (R05629, EC 2.7.8.13). Catalysed by phospho-N-acetylmuramoyl-pentapeptide-transferase: mraY.
* MurAc(oyl-L-Ala-D-gamma-Glu-L-Lys-D-Ala-D-Ala)-diphospho-undecaprenol <=> Undecaprenyl-diphospho-N-acetylmuramoyl-(N-acetylglucosamine)-L-alanyl-gamma-D-glutamyl-L-lysyl-D-alanyl-D-alanine. MurAc(oyl-L-Ala-D-gamma-Glu-L-Lys-D-Ala-D-Ala)-diphospho-undecaprenol + UDP-N-acetyl-alpha-D-glucosamine <=> Undecaprenyl-diphospho-N-acetylmuramoyl-(N-acetylglucosamine)-L-alanyl-gamma-D-glutamyl-L-lysyl-D-alanyl-D-alanine + UDP (R05662, EC 2.4.1.227). Catalysed by UDP-N-acetylglucosamine--N-acetylmuramyl-(pentapeptide) pyrophosphoryl-undecaprenol N-acetylglucosamine transferase: murG.
* Undecaprenyl-diphospho-N-acetylmuramoyl-(N-acetylglucosamine)-L-alanyl-gamma-D-glutamyl-L-lysyl-D-alanyl-D-alanine <=> Undecaprenyl-diphospho-N-acetylmuramoyl-(N-acetylglucosamine)-L-alanyl-D-isoglutaminyl-L-lysyl-D-alanyl-D-alanine. ATP + Undecaprenyl-diphospho-N-acetylmuramoyl-(N-acetylglucosamine)-L-alanyl-gamma-D-glutamyl-L-lysyl-D-alanyl-D-alanine + Ammonia <=> ADP + Orthophosphate + Undecaprenyl-diphospho-N-acetylmuramoyl-(N-acetylglucosamine)-L-alanyl-D-isoglutaminyl-L-lysyl-D-alanyl-D-alanine (R05030, EC 6.3.5.13). Catalysed by lipid II isoglutaminyl synthase (glutamine-hydrolysing): CU7111_1835; lipid II isoglutaminyl synthase (glutamine-hydrolysing): CU7111_1834.
* XTP <=> Xanthosine 5'-phosphate. XTP + H2O <=> Xanthosine 5'-phosphate + Diphosphate (R02720, EC 3.6.1.66). Catalysed by XTP/dITP diphosphohydrolase: CU7111_1416.
* Pantetheine <=> Pantetheine 4'-phosphate. ATP + Pantetheine <=> ADP + Pantetheine 4'-phosphate (R02971, EC 2.7.1.33). Catalysed by type I pantothenate kinase: coaA.
* UDP-N-acetylmuramoyl-L-alanine <=> UDP-N-acetylmuramate. ATP + UDP-N-acetylmuramate + L-Alanine <=> ADP + Orthophosphate + UDP-N-acetylmuramoyl-L-alanine (R03193, EC 6.3.2.8). Catalysed by UDP-N-acetylmuramate--alanine ligase: murC (CU7111_1186).
* 2-Carboxy-2,5-dihydro-5-oxofuran-2-acetate <=> 2-Oxo-2,3-dihydrofuran-5-acetate. 2-Carboxy-2,5-dihydro-5-oxofuran-2-acetate <=> 2-Oxo-2,3-dihydrofuran-5-acetate + CO2 (R03470, EC 4.1.1.44). Catalysed by 4-carboxymuconolactone decarboxylase: CU7111_0030, CU7111_1256.
* Carbamate <=> Carbamoyl phosphate. ATP + Carbamate <=> ADP + Carbamoyl phosphate (R01395, EC 6.3.5.5). Catalysed by carbamoyl-phosphate synthase large subunit: carB; carbamoyl-phosphate synthase small subunit: carA.
* D-Allose 6-phosphate <=> D-Allulose 6-phosphate (R09030, EC 5.3.1.6). Catalysed by ribose 5-phosphate isomerase B: rpi.
* L-Selenocysteine <=> L-Alanine + Hydrogen selenide. L-Selenocysteine + Reduced acceptor <=> Hydrogen selenide + L-Alanine + Acceptor (R03599, EC 4.4.1.16). Catalysed by cysteine desulfurase / selenocysteine lyase: sufS (CU7111_0993).
* Glutaminyl-tRNA <=> L-Glutamyl-tRNA(Gln). Glutaminyl-tRNA + L-Glutamate + Orthophosphate + ADP <=> L-Glutamyl-tRNA(Gln) + L-Glutamine + ATP + H2O (R03905, EC 6.3.5.7). Catalysed by aspartyl-tRNA(Asn)/glutamyl-tRNA(Gln) amidotransferase subunit A: gatA (CU7111_0723); aspartyl-tRNA(Asn)/glutamyl-tRNA(Gln) amidotransferase subunit B: gatB (CU7111_0727); aspartyl-tRNA(Asn)/glutamyl-tRNA(Gln) amidotransferase subunit C: gatC (CU7111_0722).
* 3-Hydroxyisovaleryl-CoA <=> 3-Methylcrotonyl-CoA. 3-Hydroxyisovaleryl-CoA <=> 3-Methylcrotonyl-CoA + H2O (R04137, EC 4.2.1.17). Catalysed by enoyl-CoA hydratase: echA3; 3-hydroxyacyl-CoA dehydrogenase / enoyl-CoA hydratase / 3-hydroxybutyryl-CoA epimerase: fadB1.
* (2S,3S)-3-Hydroxy-2-methylbutanoyl-CoA <=> 2-Methylacetoacetyl-CoA. (2S,3S)-3-Hydroxy-2-methylbutanoyl-CoA + NAD+ <=> 2-Methylacetoacetyl-CoA + NADH + H+ (R04203, EC 1.1.1.35). Catalysed by 3-hydroxyacyl-CoA dehydrogenase / enoyl-CoA hydratase / 3-hydroxybutyryl-CoA epimerase: fadB1.
* (2S,3S)-3-Hydroxy-2-methylbutanoyl-CoA <=> 2-Methylbut-2-enoyl-CoA. (2S,3S)-3-Hydroxy-2-methylbutanoyl-CoA <=> 2-Methylbut-2-enoyl-CoA + H2O (R04204, EC 4.2.1.17). Catalysed by enoyl-CoA hydratase: echA3; 3-hydroxyacyl-CoA dehydrogenase / enoyl-CoA hydratase / 3-hydroxybutyryl-CoA epimerase: fadB1.
* 2-Methylbut-2-enoyl-CoA <=> (S)-2-Methylbutanoyl-CoA. (S)-2-Methylbutanoyl-CoA + Acceptor <=> 2-Methylbut-2-enoyl-CoA + Reduced acceptor (R03172, EC 1.3.8.7). Catalysed by acyl-CoA dehydrogenase: fadE4, fadE1.
* L-Selenocystathionine <=> Selenohomocysteine. L-Selenocystathionine + H2O <=> Selenohomocysteine + Ammonia + Pyruvate (R04941, EC 4.4.1.13). Catalysed by cysteine-S-conjugate beta-lyase: aecD.
* Selenohomocysteine <=> L-Selenomethionine. Selenohomocysteine + 5-Methyltetrahydropteroyltri-L-glutamate <=> L-Selenomethionine + Tetrahydropteroyltri-L-glutamate (R09365, EC 2.1.1.14). Catalysed by 5-methyltetrahydropteroyltriglutamate--homocysteine methyltransferase: CU7111_1527, metE.
* L-Selenomethionine <=> Selenomethionyl-tRNA(Met). ATP + L-Selenomethionine + tRNA(Met) <=> AMP + Diphosphate + Selenomethionyl-tRNA(Met) (R04773, EC 6.1.1.10). Catalysed by methionyl-tRNA synthetase: metS (CU7111_0542).
* trans-3-Chloroallyl aldehyde <=> trans-3-Chloro-2-propene-1-ol. trans-3-Chloro-2-propene-1-ol + NAD+ <=> trans-3-Chloroallyl aldehyde + NADH + H+ (R05233, EC 1.1.1.1). Catalysed by alcohol dehydrogenase, propanol-preferring: adhA.
* cis-3-Chloroallyl aldehyde <=> cis-3-Chloro-2-propene-1-ol. cis-3-Chloro-2-propene-1-ol + NAD+ <=> cis-3-Chloroallyl aldehyde + NADH + H+ (R05234, EC 1.1.1.1). Catalysed by alcohol dehydrogenase, propanol-preferring: adhA.
* Linamarin <=> Acetone cyanohydrin. Linamarin + H2O <=> Acetone cyanohydrin + beta-D-Glucose (R10040, EC 3.2.1.21). Catalysed by beta-glucosidase: CU7111_0008.
* (S)-2-Aminobutanoate <=> 2-Oxobutanoate. (S)-2-Aminobutanoate + 2-Oxoglutarate <=> 2-Oxobutanoate + L-Glutamate (R10991, EC 2.6.1.42). Catalysed by branched-chain amino acid aminotransferase: ilvE.
* Daidzin <=> Daidzein. Daidzin + H2O <=> Daidzein + beta-D-Glucose (R13051, EC 3.2.1.21). Catalysed by beta-glucosidase: CU7111_0008.

Other genes on the map
* atpB (CU7111_0698): ATP synthase A chain [K02108]
* atpF (CU7111_0700): ATP synthase B chain [K02109]
* atpE (CU7111_0699): ATP synthase C chain [K02110]
* atpA (CU7111_0702): ATP synthase alpha chain [K02111; EC 7.1.2.2, 7.2.2.1]
* atpD (CU7111_0704): ATP synthase beta chain [K02112; EC 7.1.2.2, 7.2.2.1]
* atpH (CU7111_0701): ATP synthase delta chain [K02113]
* atpC (CU7111_0705): ATP synthase epsilon chain [K02114]
* atpG (CU7111_0703): ATP synthase gamma chain [K02115]
* ctaD (CU7111_1429): cytochrome c oxidase subunit I [K02274; EC 7.1.1.9]
* ctaC (CU7111_1221): cytochrome c oxidase subunit II [K02275; EC 7.1.1.9]
* ctaE (CU7111_1218): cytochrome c oxidase subunit III [K02276; EC 7.1.1.9]
* nagB (CU7111_1461): glucosamine-6-phosphate isomerase [K02564; EC 3.5.99.6]
* ftsI (CU7111_1193): penicillin-binding protein [K03587; EC 3.4.16.4]
* ndh (CU7111_1045): NADH dehydrogenase [K03885; EC 1.6.5.9]
* qcrC (CU7111_1217): ubiquinol-cytochrome c reductase cytochrome C subunit [K03889; EC 7.1.1.8]
* qcrA (CU7111_1216): ubiquinol-cytochrome c reductase iron-sulfur protein [K03890; EC 7.1.1.8]
* qcrB (CU7111_1215): ubiquinol-cytochrome c reductase cytochrome b subunit [K03891; EC 7.1.1.8]
* pbp2A (CU7111_0055): putative penicillin-binding protein 2 [K05364]
* pbp4 (CU7111_1643): putative penicillin-binding protein 4 [K07259; EC 3.4.16.4, 3.4.21.-]
* pks13 (CU7111_0166): polyketide synthase [K12437]
* aftA (CU7111_0112): arabinofuranosyl transferase A [K13686; EC 2.4.2.46]
* desA (CU7111_0757): Stearoyl-CoA 9-desaturase [K22769; EC 1.14.19.-]
* CU7111_0758: putative oxidoreductase [K22770]
* ctaF (CU7111_1220): putative membrane protein [K27109; EC 7.1.1.9]
* lytR2 (CU7111_0461): cell wall biosynthesis protein [K27775]

The pathway described above: Metabolic pathways - Corynebacterium urealyticum DSM 7111
KEGG pathway cua01100

Modules complete in this genome
* Lysine biosynthesis, DAP dehydrogenase pathway, aspartate => lysine (M00526)
* Valine/isoleucine biosynthesis, pyruvate => valine / 2-oxobutanoate => isoleucine (M00019)
* Serine biosynthesis, glycerate-3P => serine (M00020)
* Cysteine biosynthesis, serine => cysteine (M00021)
* Tetrahydrofolate biosynthesis, GTP => THF (M00126)
* Histidine biosynthesis, PRPP => histidine (M00026)
* Ornithine biosynthesis, glutamate => ornithine (M00028)
* De novo purine biosynthesis, PRPP + glutamine => IMP (M00048)
* Adenine ribonucleotide biosynthesis, IMP => ADP,ATP (M00049)
* Guanine ribonucleotide biosynthesis, IMP => GDP,GTP (M00050)
* Deoxyribonucleotide biosynthesis, ADP/GDP/CDP/UDP => dATP/dGTP/dCTP/dUTP (M00053)
* beta-Oxidation, acyl-CoA synthesis (M00086)
* C1-unit interconversion, prokaryotes (M00140)
* Citrate cycle, first carbon oxidation, oxaloacetate => 2-oxoglutarate (M00010)
* Citrate cycle, second carbon oxidation, 2-oxoglutarate => oxaloacetate (M00011)
* Glyoxylate cycle (M00012)
* Glycolysis, core module involving three-carbon compounds (M00002)
* Gluconeogenesis, oxaloacetate => fructose-6P (M00003)
* Pentose phosphate pathway (Pentose phosphate cycle) (M00004)
* PRPP biosynthesis, ribose-5P => PRPP (M00005)
* Pentose phosphate pathway, oxidative phase, glucose-6P => ribulose-5P (M00006)
* Glycolysis (Embden-Meyerhof pathway), glucose => pyruvate (M00001)
* NAD biosynthesis, aspartate => quinolinate => NAD (M00115)
* Pantothenate biosynthesis, valine/L-aspartate => pantothenate (M00119)
* Pentose phosphate pathway, non-oxidative phase, fructose-6P => ribose-5P (M00007)
* Citrate cycle (TCA cycle, Krebs cycle) (M00009)
* Proline biosynthesis, glutamate => proline (M00015)
* Threonine biosynthesis, aspartate => homoserine => threonine (M00018)
* Coenzyme A biosynthesis, pantothenate => CoA (M00120)
* Lycopene biosynthesis, geranylgeranyl-PP => lycopene (M00097)
* Cytochrome bc1 complex respiratory unit (M00151)
* Cytochrome c oxidase, prokaryotes (M00155)
* Betaine biosynthesis, choline => betaine (M00555)
* Glycine cleavage system (M00621)
* Isoleucine biosynthesis, threonine => 2-oxobutanoate => isoleucine (M00570)
* F-type ATPase, prokaryotes and chloroplasts (M00157)
* Phosphate acetyltransferase-acetate kinase pathway, acetyl-CoA => acetate (M00579)
* Leucine biosynthesis, 2-oxoisovalerate => 2-oxoisocaproate (M00432)
* Pyruvate oxidation, pyruvate => acetyl-CoA (M00307)
* Arginine biosynthesis, ornithine => arginine (M00844)
* dTDP-L-Rha biosynthesis, Glc-1P => dTDP-L-Rha (M00793)
* Lipoic acid biosynthesis, plants and bacteria, octanoyl-ACP => dihydrolipoyl-E2/H (M00881)
* Pyrimidine deoxyribonucleotide biosynthesis, UDP => dTTP (M00938)
* Proline degradation, proline => glutamate (M00970)
* Heme biosynthesis, bacteria, glutamyl-tRNA => coproporphyrin III => heme (M00926)
* UDP-GlcNAc biosynthesis, prokaryotes, Fru-6P => UDP-GlcNAc (M00909)
* UDP-MurNAc biosynthesis, Fru-6P => UDP-MurNAc (M00995)
* Galactofuranan biosynthesis, decaprenyl phosphate + UDP-GlcNAc (+ dTDP-Rha/UDP-Galf) => GL-5 (M00888)
* UDP-Galf biosynthesis, UDP-Glc => UDP-Galf (M01004)
* Methylcitrate cycle (M00982)
* GDP-Man biosynthesis, Fru-6P => GDP-Man (M01000)

Related pathways
* Glycolysis / Gluconeogenesis; Citrate cycle (TCA cycle); Pentose phosphate pathway; Pentose and glucuronate interconversions; Fructose and mannose metabolism; Galactose metabolism; Fatty acid biosynthesis; Fatty acid degradation; Mycolic acid biosynthesis; Ubiquinone and other terpenoid-quinone biosynthesis; Oxidative phosphorylation; Arginine biosynthesis; Purine metabolism; Pyrimidine metabolism; Alanine, aspartate and glutamate metabolism; Glycine, serine and threonine metabolism; Monobactam biosynthesis; Cysteine and methionine metabolism; Valine, leucine and isoleucine degradation; Valine, leucine and isoleucine biosynthesis; Lysine biosynthesis; Lysine degradation; Arginine and proline metabolism; Carbapenem biosynthesis; Histidine metabolism; Tyrosine metabolism; Phenylalanine metabolism; Benzoate degradation; Tryptophan metabolism; Phenylalanine, tyrosine and tryptophan biosynthesis; Novobiocin biosynthesis; beta-Alanine metabolism; Taurine and hypotaurine metabolism; Selenocompound metabolism; Cyanoamino acid metabolism; D-Amino acid metabolism; Glutathione metabolism; Starch and sucrose metabolism; Other types of O-glycan biosynthesis; Mannose type O-glycan biosynthesis; Amino sugar and nucleotide sugar metabolism; Streptomycin biosynthesis; Polyketide sugar unit biosynthesis; Acarbose and validamycin biosynthesis; O-Antigen nucleotide sugar biosynthesis; O-Antigen repeat unit biosynthesis; Exopolysaccharide biosynthesis; Peptidoglycan biosynthesis; Teichoic acid biosynthesis; Glycerolipid metabolism; Inositol phosphate metabolism; Glycerophospholipid metabolism; Arabinogalactan biosynthesis - Mycobacterium; alpha-Linolenic acid metabolism; Pyruvate metabolism; Chloroalkane and chloroalkene degradation; Naphthalene degradation; Aminobenzoate degradation; Glyoxylate and dicarboxylate metabolism; Nitrotoluene degradation; Propanoate metabolism; Styrene degradation; Butanoate metabolism; C5-Branched dibasic acid metabolism; One carbon pool by folate; Methane metabolism; Carbon fixation by Calvin cycle; Other carbon fixation pathways; Thiamine metabolism; Riboflavin metabolism; Vitamin B6 metabolism; Nicotinate and nicotinamide metabolism; Pantothenate and CoA biosynthesis; Biotin metabolism; Lipoic acid metabolism; Folate biosynthesis; Porphyrin metabolism; Terpenoid backbone biosynthesis; Limonene degradation; Carotenoid biosynthesis; Pinene, camphor and geraniol degradation; Nitrogen metabolism; Sulfur metabolism; Caprolactam degradation; Degradation of flavonoids; Biosynthesis of various plant secondary metabolites; Biosynthesis of unsaturated fatty acids; Biosynthesis of siderophore group nonribosomal peptides
